One subsystem of bin5.mdl (vicru93/Community-scale-metabolic-modelling-in-AD), a genome-scale metabolic model of an organism or community that the file does not name: 4 reactions and 2 genes.
The model file names no subsystems; reactions are grouped by the subsystem or pathway that their identifiers have in BiGG, VMH, KEGG or MetaCyc, so a group may be only a fragment of its pathway.

1. iron (II) transport via diffusion (extracellular to periplasm)
   Fe2+ [cytosol] <=> Fe2+ [extracellular space]
   Genes: bin5.fa_assembly.RAST.CDS.808_mRNA and bin5.fa_assembly.RAST.CDS.808

2. ethanol transport via diffusion (extracellular to periplasm)
   Ethanol [cytosol] <=> Ethanol [extracellular space]

3. CoA transporter
   CoA [extracellular space] => CoA [cytosol]

4. L-tryptophan transport in via proton symport, EC 2.A.3.1.-
   L-Tryptophan [extracellular space] + H+ [extracellular space] => L-Tryptophan [cytosol] + H+ [cytosol]

Subsystem: Transport, Mitochondrial